Pathway: Secondary bile acid biosynthesis - Listeria monocytogenes 08-5578 (serotype 1/2a)
KEGG pathway lmn00121
Organism: Listeria monocytogenes 08-5578 (serotype 1/2a) (Prokaryotes > Bacteria > Bacilli > Listeria)
Derived from the reference map by orthology, which does not show that the pathway is active here.
Class: Metabolism > Lipid metabolism

The secondary bile acids are derived from the primary bile acids by the enzymatic action of intestinal bacteria through the process of deconjugation and dehydroxylation. The secondary bile acids in humans include deoxycholic acid and lithocholic acid, formed from the 7alpha-dehydroxylation of cholic acid and chenodeoxycholic acid, respectively.

Genes:
LM5578_2268: hypothetical protein [K01442; EC 3.5.1.24]
